# Biosynthesis of cofactors - Candidatus Vesicomyidisocius calyptogenae
KEGG pathway vok01240
Organism: Candidatus Vesicomyidisocius calyptogenae (Prokaryotes > Bacteria > other Gammaproteobacteria > Vesicomyidisocius)
The steps and any description are KEGG's general ones. This genome's genes are matched to them by orthology.
Class: Pathway map

## Heme biosynthesis, plants and bacteria, glutamate => heme (module M00121, complete in this genome)
(1) L-Glutamate => L-Glutamyl-tRNA(Glu). tRNA(Glu) + L-Glutamate + ATP <=> L-Glutamyl-tRNA(Glu) + Diphosphate + AMP (R05578, EC 6.1.1.17). Catalysed by glutamyl-tRNA synthetase: gltX (COSY_0437).
(2) L-Glutamyl-tRNA(Glu) => (S)-4-Amino-5-oxopentanoate. L-Glutamyl-tRNA(Glu) + NADPH + H+ <=> (S)-4-Amino-5-oxopentanoate + tRNA(Glu) + NADP+ (R04109, EC 1.2.1.70). Catalysed by glutamyl-tRNA reductase: hemA (COSY_0675).
(3) (S)-4-Amino-5-oxopentanoate => 5-Aminolevulinate. 5-Aminolevulinate <=> (S)-4-Amino-5-oxopentanoate (R02272, EC 5.4.3.8). Catalysed by glutamate-1-semialdehyde 2,1-aminomutase: hemL (COSY_0216).
(4) 5-Aminolevulinate => Porphobilinogen. 2 5-Aminolevulinate <=> Porphobilinogen + 2 H2O (R00036, EC 4.2.1.24). Catalysed by porphobilinogen synthase: hemB (COSY_0378).
(5) Porphobilinogen => Hydroxymethylbilane. 4 Porphobilinogen + H2O <=> Hydroxymethylbilane + 4 Ammonia (R00084, EC 2.5.1.61). Catalysed by hydroxymethylbilane synthase: hemC (COSY_0712).
(6) Hydroxymethylbilane => Uroporphyrinogen III. Hydroxymethylbilane <=> Uroporphyrinogen III + H2O (R03165, EC 4.2.1.75). Catalysed by uroporphyrinogen-III synthase: hemD (COSY_0778).
(7) Uroporphyrinogen III => Coproporphyrinogen III. Uroporphyrinogen III <=> Coproporphyrinogen III + 4 CO2 (R03197, EC 4.1.1.37). Catalysed by uroporphyrinogen decarboxylase: hemE (COSY_0928).
(8) Coproporphyrinogen III => Protoporphyrinogen IX. Coproporphyrinogen III + Oxygen <=> Protoporphyrinogen IX + 2 CO2 + 2 H2O (R03220, EC 1.3.3.3). Catalysed by coproporphyrinogen III oxidase: hemF (COSY_0456).
(9) Protoporphyrinogen IX => Protoporphyrin. Protoporphyrinogen IX + 3 Acceptor <=> Protoporphyrin + 3 Reduced acceptor (R12605, EC 1.3.99.-). Catalysed by protoporphyrinogen IX oxidase: COSY_0710.
(10) Protoporphyrin => Heme. Protoporphyrin + Fe2+ <=> Heme + 2 H+ (R00310, EC 4.98.1.1). Catalysed by protoporphyrin/coproporphyrin ferrochelatase: hemH (COSY_0478).

## Pimeloyl-ACP biosynthesis, BioC-BioH pathway, malonyl-ACP => pimeloyl-ACP (module M00572, complete in this genome)
(1) Malonyl-[acyl-carrier protein] => Malonyl-[acp] methyl ester. S-Adenosyl-L-methionine + Malonyl-[acyl-carrier protein] <=> S-Adenosyl-L-homocysteine + Malonyl-[acp] methyl ester (R09543, EC 2.1.1.197). Catalysed by malonyl-CoA O-methyltransferase: bioC (COSY_0243).
(2) Malonyl-[acp] methyl ester => 3-Ketoglutaryl-[acp] methyl ester. Malonyl-[acp] methyl ester + Malonyl-[acyl-carrier protein] <=> 3-Ketoglutaryl-[acp] methyl ester + CO2 + Acyl-carrier protein (R10115, EC 2.3.1.179, 2.3.1.41). Catalysed by 3-oxoacyl-[acyl-carrier-protein] synthase I: fabB (COSY_0900); 3-oxoacyl-[acyl-carrier-protein] synthase II: fabF (COSY_0521).
(3) 3-Ketoglutaryl-[acp] methyl ester => 3-Hydroxyglutaryl-[acp] methyl ester. 3-Ketoglutaryl-[acp] methyl ester + NADPH + H+ <=> 3-Hydroxyglutaryl-[acp] methyl ester + NADP+ (R10116, EC 1.1.1.100). Catalysed by 3-oxoacyl-[acyl-carrier protein] reductase: fabG (COSY_0822).
(4) 3-Hydroxyglutaryl-[acp] methyl ester => Enoylglutaryl-[acp] methyl ester. 3-Hydroxyglutaryl-[acp] methyl ester <=> Enoylglutaryl-[acp] methyl ester + H2O (R10117, EC 4.2.1.59). Catalysed by 3-hydroxyacyl-[acyl-carrier-protein] dehydratase: fabZ (COSY_0509).
(5) Enoylglutaryl-[acp] methyl ester => Glutaryl-[acp] methyl ester. Enoylglutaryl-[acp] methyl ester + NADPH + H+ <=> Glutaryl-[acp] methyl ester + NADP+ (R10118, EC 1.3.1.10). Catalysed by enoyl-[acyl-carrier protein] reductase I: fabI (COSY_0600).
(6) Glutaryl-[acp] methyl ester => 3-Ketopimeloyl-[acp] methyl ester. Glutaryl-[acp] methyl ester + Malonyl-[acyl-carrier protein] <=> 3-Ketopimeloyl-[acp] methyl ester + CO2 + Acyl-carrier protein (R10119, EC 2.3.1.179, 2.3.1.41). Catalysed by 3-oxoacyl-[acyl-carrier-protein] synthase I: fabB; 3-oxoacyl-[acyl-carrier-protein] synthase II: fabF.
(7) 3-Ketopimeloyl-[acp] methyl ester => 3-Hydroxypimeloyl-[acp] methyl ester. 3-Ketopimeloyl-[acp] methyl ester + NADPH + H+ <=> 3-Hydroxypimeloyl-[acp] methyl ester + NADP+ (R10120, EC 1.1.1.100). Catalysed by 3-oxoacyl-[acyl-carrier protein] reductase: fabG.
(8) 3-Hydroxypimeloyl-[acp] methyl ester => Enoylpimeloyl-[acp] methyl ester. 3-Hydroxypimeloyl-[acp] methyl ester <=> Enoylpimeloyl-[acp] methyl ester + H2O (R10121, EC 4.2.1.59). Catalysed by 3-hydroxyacyl-[acyl-carrier-protein] dehydratase: fabZ.
(9) Enoylpimeloyl-[acp] methyl ester => Pimeloyl-[acyl-carrier protein] methyl ester. Enoylpimeloyl-[acp] methyl ester + NADPH + H+ <=> Pimeloyl-[acyl-carrier protein] methyl ester + NADP+ (R10122, EC 1.3.1.10). Catalysed by enoyl-[acyl-carrier protein] reductase I: fabI.
(10) Pimeloyl-[acyl-carrier protein] methyl ester => Pimeloyl-[acyl-carrier protein]. Pimeloyl-[acyl-carrier protein] methyl ester + H2O <=> Pimeloyl-[acyl-carrier protein] + Methanol (R09725, EC 3.1.1.85). Catalysed by pimeloyl-[acyl-carrier protein] methyl ester esterase: bioH (COSY_0761).

## Siroheme biosynthesis, glutamyl-tRNA => siroheme (module M00846, complete in this genome)
(1) L-Glutamyl-tRNA(Glu) => (S)-4-Amino-5-oxopentanoate. Reaction R04109 (hemA), as in step 2 of module M00121.
(2) (S)-4-Amino-5-oxopentanoate => 5-Aminolevulinate. Reaction R02272 (hemL), as in step 3 of module M00121.
(3) 5-Aminolevulinate => Porphobilinogen. Reaction R00036 (hemB), as in step 4 of module M00121.
(4) Porphobilinogen => Hydroxymethylbilane. Reaction R00084 (hemC), as in step 5 of module M00121.
(5) Hydroxymethylbilane => Uroporphyrinogen III. Reaction R03165 (hemD), as in step 6 of module M00121.
(6) Uroporphyrinogen III => Precorrin 2. 2 S-Adenosyl-L-methionine + Uroporphyrinogen III <=> 2 S-Adenosyl-L-homocysteine + Precorrin 2 (R03194, EC 2.1.1.107). Catalysed by uroporphyrin-III C-methyltransferase / precorrin-2 dehydrogenase / sirohydrochlorin ferrochelatase: cysG (COSY_0254).
(7) Precorrin 2 => Sirohydrochlorin. Precorrin 2 + NAD+ <=> Sirohydrochlorin + NADH + H+ (R03947, EC 1.3.1.76). Catalysed by uroporphyrin-III C-methyltransferase / precorrin-2 dehydrogenase / sirohydrochlorin ferrochelatase: cysG.
(8) Sirohydrochlorin => Siroheme. Siroheme + 2 H+ <=> Fe2+ + Sirohydrochlorin (R02864, EC 4.99.1.4). Catalysed by uroporphyrin-III C-methyltransferase / precorrin-2 dehydrogenase / sirohydrochlorin ferrochelatase: cysG.

## Pyrimidine ribonucleotide biosynthesis, UMP => UDP/UTP,CDP/CTP (module M00052, complete in this genome)
(1) UMP <=> UDP. ATP + UMP <=> ADP + UDP (R00158, EC 2.7.4.22). Catalysed by uridylate kinase: pyrH (COSY_0247).
(2) UDP <=> UTP. ATP + UDP <=> ADP + UTP (R00156, EC 2.7.4.6). Catalysed by nucleoside-diphosphate kinase: ndk (COSY_0355).
(3) UTP => CTP. ATP + UTP + Ammonia <=> ADP + Orthophosphate + CTP (R00571, EC 6.3.4.2). Catalysed by CTP synthase: pyrG (COSY_0621). Alternatively: ATP + UTP + L-Glutamine + H2O <=> ADP + Orthophosphate + CTP + L-Glutamate (R00573, EC 6.3.4.2). Catalysed by CTP synthase: pyrG.
(4) CTP <=> CDP. ATP + CDP <=> ADP + CTP (R00570, EC 2.7.4.6). Catalysed by nucleoside-diphosphate kinase: ndk.

## NAD biosynthesis, aspartate => quinolinate => NAD (module M00115, complete in this genome)
(1) L-Aspartate => Iminoaspartate. L-Aspartate + Oxygen <=> Iminoaspartate + Hydrogen peroxide (R00481, EC 1.4.3.16). Catalysed by L-aspartate oxidase: nadB (COSY_0867).
(2) Iminoaspartate => Quinolinate. Quinolinate + 2 H2O + Orthophosphate <=> Iminoaspartate + Glycerone phosphate (R04292, EC 2.5.1.72). Catalysed by quinolinate synthase: nadA (COSY_0366).
(3) Quinolinate => Nicotinate D-ribonucleotide. Nicotinate D-ribonucleotide + Diphosphate + CO2 <=> Quinolinate + 5-Phospho-alpha-D-ribose 1-diphosphate (R03348, EC 2.4.2.19). Catalysed by nicotinate-nucleotide pyrophosphorylase (carboxylating): nadC (COSY_0109).
(4) Nicotinate D-ribonucleotide => Deamino-NAD+. ATP + Nicotinate D-ribonucleotide <=> Diphosphate + Deamino-NAD+ (R03005, EC 2.7.7.18). Catalysed by nicotinate-nucleotide adenylyltransferase: nadD (COSY_0307).
(5) Deamino-NAD+ => NAD+. ATP + Deamino-NAD+ + L-Glutamine + H2O <=> AMP + Diphosphate + NAD+ + L-Glutamate (R00257, EC 6.3.5.1). Catalysed by NAD+ synthase (glutamine-hydrolysing): nadE (COSY_0477).

## Coenzyme A biosynthesis, pantothenate => CoA (module M00120, complete in this genome)
(1) Pantothenate => D-4'-Phosphopantothenate. ATP + Pantothenate <=> ADP + D-4'-Phosphopantothenate (R03018, EC 2.7.1.33). Catalysed by type III pantothenate kinase: COSY_0319.
(2) D-4'-Phosphopantothenate => (R)-4'-Phosphopantothenoyl-L-cysteine. CTP + D-4'-Phosphopantothenate + L-Cysteine <=> CMP + Diphosphate + (R)-4'-Phosphopantothenoyl-L-cysteine (R04231, EC 6.3.2.5). Catalysed by phosphopantothenoylcysteine decarboxylase / phosphopantothenate---cysteine ligase: dfp (COSY_0727).
(3) (R)-4'-Phosphopantothenoyl-L-cysteine => Pantetheine 4'-phosphate. (R)-4'-Phosphopantothenoyl-L-cysteine <=> Pantetheine 4'-phosphate + CO2 (R03269, EC 4.1.1.36). Catalysed by phosphopantothenoylcysteine decarboxylase / phosphopantothenate---cysteine ligase: dfp.
(4) Pantetheine 4'-phosphate => Dephospho-CoA. ATP + Pantetheine 4'-phosphate <=> Diphosphate + Dephospho-CoA (R03035, EC 2.7.7.3). Catalysed by pantetheine-phosphate adenylyltransferase: coaD (COSY_0345).
(5) Dephospho-CoA => CoA. ATP + Dephospho-CoA <=> ADP + CoA (R00130, EC 2.7.1.24). Catalysed by dephospho-CoA kinase: coaE (COSY_0065).

## Biotin biosynthesis, pimeloyl-ACP/CoA => biotin (module M00123, complete in this genome)
(1) Pimeloyl-[acyl-carrier protein] => 8-Amino-7-oxononanoate. Pimeloyl-[acyl-carrier protein] + L-Alanine <=> 8-Amino-7-oxononanoate + Acyl-carrier protein + CO2 (R10124, EC 2.3.1.47). Catalysed by 8-amino-7-oxononanoate synthase: bioF (COSY_0760).
(2) New starting compound: Pimeloyl-CoA => 8-Amino-7-oxononanoate. Pimeloyl-CoA + L-Alanine <=> 8-Amino-7-oxononanoate + CoA + CO2 (R03210, EC 2.3.1.47). Catalysed by 8-amino-7-oxononanoate synthase: bioF.
(3) 8-Amino-7-oxononanoate => 7,8-Diaminononanoate. S-Adenosyl-L-methionine + 8-Amino-7-oxononanoate <=> S-Adenosyl-4-methylthio-2-oxobutanoate + 7,8-Diaminononanoate (R03231, EC 2.6.1.62). Catalysed by adenosylmethionine---8-amino-7-oxononanoate aminotransferase: bioA (COSY_0123).
(4) 7,8-Diaminononanoate => Dethiobiotin. ATP + 7,8-Diaminononanoate + CO2 <=> ADP + Orthophosphate + Dethiobiotin (R03182, EC 6.3.3.3). Catalysed by dethiobiotin synthetase: bioD (COSY_0007).
(5) Dethiobiotin => Biotin. Dethiobiotin + Sulfur donor + 2 S-Adenosyl-L-methionine + 2 e- + 2 H+ <=> Biotin + 2 L-Methionine + 2 5'-Deoxyadenosine (R01078, EC 2.8.1.6). Catalysed by biotin synthase: bioB (COSY_0459).

## Molybdenum cofactor biosynthesis, GTP => molybdenum cofactor (module M00880, complete in this genome)
(1) GTP => (8S)-3',8-Cyclo-7,8-dihydroguanosine 5'-triphosphate. GTP + S-Adenosyl-L-methionine + Reduced acceptor <=> (8S)-3',8-Cyclo-7,8-dihydroguanosine 5'-triphosphate + 5'-Deoxyadenosine + L-Methionine + Acceptor (R09394, EC 4.1.99.22). Catalysed by GTP 3',8-cyclase: moaA (COSY_0643).
(2) (8S)-3',8-Cyclo-7,8-dihydroguanosine 5'-triphosphate => Precursor Z. (8S)-3',8-Cyclo-7,8-dihydroguanosine 5'-triphosphate + H2O <=> Precursor Z + Diphosphate (R11372, EC 4.6.1.17). Catalysed by cyclic pyranopterin monophosphate synthase: moaC (COSY_0642).
(3) Precursor Z => Molybdopterin. Precursor Z + 2 Thiocarboxy-[sulfur-carrier protein] <=> Molybdopterin + 2 Sulfur-carrier protein (R09395, EC 2.8.1.12). Catalysed by molybdopterin synthase catalytic subunit: moaE (COSY_0639).
(4) Molybdopterin => Adenylated molybdopterin. ATP + Molybdopterin <=> Diphosphate + Adenylated molybdopterin (R09726, EC 2.7.7.75). Catalysed by molybdopterin adenylyltransferase: moaB (COSY_0650).
(5) Adenylated molybdopterin => Molybdoenzyme molybdenum cofactor. Adenylated molybdopterin + Molybdate <=> Molybdoenzyme molybdenum cofactor + AMP + H2O (R09735, EC 2.10.1.1). Catalysed by molybdopterin molybdotransferase: moeA (COSY_0641).

## Adenine ribonucleotide biosynthesis, IMP => ADP,ATP (module M00049, complete in this genome)
(1) IMP => N6-(1,2-Dicarboxyethyl)-AMP. GTP + IMP + L-Aspartate <=> GDP + Orthophosphate + N6-(1,2-Dicarboxyethyl)-AMP (R01135, EC 6.3.4.4). Catalysed by adenylosuccinate synthase: purA (COSY_0487).
(2) N6-(1,2-Dicarboxyethyl)-AMP => AMP. N6-(1,2-Dicarboxyethyl)-AMP <=> Fumarate + AMP (R01083, EC 4.3.2.2). Catalysed by adenylosuccinate lyase: purB (COSY_0886).
(3) AMP => ADP. ATP + AMP <=> 2 ADP (R00127, EC 2.7.4.3). Catalysed by adenylate kinase: adk (COSY_0097).
(4) ADP => ATP. ATP + NDP <=> ADP + Nucleoside triphosphate (R00331, EC 2.7.4.6). Catalysed by nucleoside-diphosphate kinase: ndk.

## Lipoic acid biosynthesis, plants and bacteria, octanoyl-ACP => dihydrolipoyl-E2/H (module M00881, complete in this genome)
(1) Octanoyl-[acp] => [Lipoyl-carrier protein E2]-N6-octanoyl-L-lysine. Octanoyl-[acp] + Lipoyl-carrier protein E2 <=> [Lipoyl-carrier protein E2]-N6-octanoyl-L-lysine + Acyl-carrier protein (R12427, EC 2.3.1.181). Catalysed by lipoyl(octanoyl) transferase: lipB (COSY_0497).
(2) [Lipoyl-carrier protein E2]-N6-octanoyl-L-lysine => Enzyme N6-(dihydrolipoyl)lysine. [Lipoyl-carrier protein E2]-N6-octanoyl-L-lysine + [Fe-S] cluster scaffold protein carrying a [4Fe-4S]2+ cluster + 2 S-Adenosyl-L-methionine + 2 Reduced [2Fe-2S] ferredoxin + 8 H+ <=> Enzyme N6-(dihydrolipoyl)lysine + [Fe-S] cluster scaffold protein + 2 Hydrogen sulfide + 4 Fe2+ + 2 L-Methionine + 2 5'-Deoxyadenosine + 2 Oxidized [2Fe-2S] ferredoxin (R12423, EC 2.8.1.8). Catalysed by lipoyl synthase: lipA (COSY_0498).
(3) From the substrate of step 1: Octanoyl-[acp] => [Glycine cleavage system H]-N6-octanoyl-L-lysine. Octanoyl-[acp] + Glycine cleavage system H <=> [Glycine cleavage system H]-N6-octanoyl-L-lysine + Acyl-carrier protein (R12428, EC 2.3.1.181). Catalysed by lipoyl(octanoyl) transferase: lipB.
(4) [Glycine cleavage system H]-N6-octanoyl-L-lysine => Dihydrolipoylprotein. [Glycine cleavage system H]-N6-octanoyl-L-lysine + [Fe-S] cluster scaffold protein carrying a [4Fe-4S]2+ cluster + 2 S-Adenosyl-L-methionine + 2 Reduced [2Fe-2S] ferredoxin + 8 H+ <=> Dihydrolipoylprotein + [Fe-S] cluster scaffold protein + 2 Hydrogen sulfide + 4 Fe2+ + 2 L-Methionine + 2 5'-Deoxyadenosine + 2 Oxidized [2Fe-2S] ferredoxin (R12424, EC 2.8.1.8). Catalysed by lipoyl synthase: lipA.

## Glutathione biosynthesis, glutamate => glutathione (module M00118, complete in this genome)
(1) L-Glutamate => gamma-L-Glutamyl-L-cysteine. ATP + L-Glutamate + L-Cysteine <=> ADP + Orthophosphate + gamma-L-Glutamyl-L-cysteine (R00894, EC 6.3.2.2). Catalysed by glutamate---cysteine ligase: gshA (COSY_0917).
(2) gamma-L-Glutamyl-L-cysteine => Glutathione. ATP + gamma-L-Glutamyl-L-cysteine + Glycine <=> ADP + Orthophosphate + Glutathione (R00497, EC 6.3.2.3). Catalysed by glutathione synthase: gshB (COSY_0055).

## Riboflavin biosynthesis, plants and bacteria, GTP => riboflavin/FMN/FAD (module M00125, partly present)
(1) GTP => 2,5-Diamino-6-(5-phospho-D-ribosylamino)pyrimidin-4(3H)-one. GTP + 4 H2O <=> Formate + 2,5-Diamino-6-(5-phospho-D-ribosylamino)pyrimidin-4(3H)-one + 2 Orthophosphate (R00425, EC 3.5.4.25). Catalysed by 3,4-dihydroxy 2-butanone 4-phosphate synthase / GTP cyclohydrolase II: ribAB (COSY_0463).
(2) 2,5-Diamino-6-(5-phospho-D-ribosylamino)pyrimidin-4(3H)-one => 5-Amino-6-(5'-phosphoribosylamino)uracil. 2,5-Diamino-6-(5-phospho-D-ribosylamino)pyrimidin-4(3H)-one + H2O <=> 5-Amino-6-(5'-phosphoribosylamino)uracil + Ammonia (R03459, EC 3.5.4.26). Catalysed by diaminohydroxyphosphoribosylaminopyrimidine deaminase / 5-amino-6-(5-phosphoribosylamino)uracil reductase: ribD (COSY_0726).
(3) 5-Amino-6-(5'-phosphoribosylamino)uracil => 5-Amino-6-(5'-phospho-D-ribitylamino)uracil. 5-Amino-6-(5'-phospho-D-ribitylamino)uracil + NADP+ <=> 5-Amino-6-(5'-phosphoribosylamino)uracil + NADPH + H+ (R03458, EC 1.1.1.193). Catalysed by diaminohydroxyphosphoribosylaminopyrimidine deaminase / 5-amino-6-(5-phosphoribosylamino)uracil reductase: ribD.
(4) 5-Amino-6-(5'-phospho-D-ribitylamino)uracil => 5-Amino-6-(1-D-ribitylamino)uracil. Reaction R07280. No gene is listed for this step.
(5) New starting compound: D-Ribulose 5-phosphate => L-3,4-Dihydroxybutan-2-one 4-phosphate. D-Ribulose 5-phosphate <=> L-3,4-Dihydroxybutan-2-one 4-phosphate + Formate (R07281, EC 4.1.99.12). Catalysed by 3,4-dihydroxy 2-butanone 4-phosphate synthase / GTP cyclohydrolase II: ribAB.
(6) 5-Amino-6-(1-D-ribitylamino)uracil + L-3,4-Dihydroxybutan-2-one 4-phosphate => 6,7-Dimethyl-8-(D-ribityl)lumazine. 5-Amino-6-(1-D-ribitylamino)uracil + L-3,4-Dihydroxybutan-2-one 4-phosphate <=> 6,7-Dimethyl-8-(D-ribityl)lumazine + 2 H2O + Orthophosphate (R04457, EC 2.5.1.78). Catalysed by 6,7-dimethyl-8-ribityllumazine synthase: ribH (COSY_0464).
(7) 6,7-Dimethyl-8-(D-ribityl)lumazine => Riboflavin. 2 6,7-Dimethyl-8-(D-ribityl)lumazine <=> Riboflavin + 5-Amino-6-(1-D-ribitylamino)uracil (R00066, EC 2.5.1.9). Catalysed by riboflavin synthase: COSY_0462.
(8) Riboflavin => FMN. ATP + Riboflavin <=> ADP + FMN (R00549, EC 2.7.1.26). Catalysed by riboflavin kinase / FMN adenylyltransferase: ribF (COSY_0016).
(9) FMN => FAD. ATP + FMN <=> Diphosphate + FAD (R00161, EC 2.7.7.2). Catalysed by riboflavin kinase / FMN adenylyltransferase: ribF.

## Tetrahydrofolate biosynthesis, mediated by ribA and trpF, GTP => THF (module M00840, partly present)
(1) GTP => 2,5-Diamino-6-(5-phospho-D-ribosylamino)pyrimidin-4(3H)-one. Reaction R00425 (ribAB), as in step 1 of module M00125.
(2) 2,5-Diamino-6-(5-phospho-D-ribosylamino)pyrimidin-4(3H)-one => Dihydroneopterin phosphate. Reaction R11072. No gene is listed for this step.
(3) Dihydroneopterin phosphate => 7,8-Dihydroneopterin. Reaction R04621. No gene is listed for this step.
(4) 7,8-Dihydroneopterin => 6-(Hydroxymethyl)-7,8-dihydropterin. 7,8-Dihydroneopterin <=> Glycolaldehyde + 6-(Hydroxymethyl)-7,8-dihydropterin (R03504, EC 4.1.2.25). Catalysed by 7,8-dihydroneopterin aldolase/epimerase/oxygenase: folB (COSY_0857).
(5) 6-(Hydroxymethyl)-7,8-dihydropterin => 6-Hydroxymethyl-7,8-dihydropterin diphosphate. ATP + 6-(Hydroxymethyl)-7,8-dihydropterin <=> AMP + 6-Hydroxymethyl-7,8-dihydropterin diphosphate (R03503, EC 2.7.6.3). Catalysed by 2-amino-4-hydroxy-6-hydroxymethyldihydropteridine diphosphokinase: folK (COSY_0383), COSY_0856.
(6) From the product of step 4: 6-(Hydroxymethyl)-7,8-dihydropterin => Dihydropteroate. 6-(Hydroxymethyl)-7,8-dihydropterin + 4-Aminobenzoate <=> Dihydropteroate + H2O (R03066, EC 2.5.1.15). Catalysed by dihydropteroate synthase: folP (COSY_0139).
(7) From the product of step 5: 6-Hydroxymethyl-7,8-dihydropterin diphosphate => Dihydropteroate. 6-Hydroxymethyl-7,8-dihydropterin diphosphate + 4-Aminobenzoate <=> Diphosphate + Dihydropteroate (R03067, EC 2.5.1.15). Catalysed by dihydropteroate synthase: folP.
(8) Dihydropteroate => Dihydrofolate. ATP + Dihydropteroate + L-Glutamate <=> ADP + Orthophosphate + Dihydrofolate (R02237, EC 6.3.2.12, 6.3.2.17). Catalysed by dihydrofolate synthase / folylpolyglutamate synthase: folC (COSY_0895).
(9) Dihydrofolate <=> Tetrahydrofolate. Tetrahydrofolate + NAD+ <=> Dihydrofolate + NADH + H+ (R00936, EC 1.5.1.3). Catalysed by dihydrofolate reductase: folA (COSY_0920). Alternatively: Tetrahydrofolate + NADP+ <=> Dihydrofolate + NADPH + H+ (R00939, EC 1.5.1.3). Catalysed by dihydrofolate reductase: folA.

## De novo pyrimidine biosynthesis, glutamine (+ PRPP) => UMP (module M00051, partly present)
(1) L-Glutamine => Carbamoyl phosphate. 2 ATP + L-Glutamine + HCO3- + H2O <=> 2 ADP + Orthophosphate + L-Glutamate + Carbamoyl phosphate (R00575, EC 6.3.5.5). Catalysed by carbamoyl-phosphate synthase large subunit: carB (COSY_0799); carbamoyl-phosphate synthase small subunit: carA (COSY_0801).
(2) Carbamoyl phosphate => N-Carbamoyl-L-aspartate. Carbamoyl phosphate + L-Aspartate <=> Orthophosphate + N-Carbamoyl-L-aspartate (R01397, EC 2.1.3.2). Catalysed by aspartate carbamoyltransferase catalytic subunit: pyrB (COSY_0049).
(3) N-Carbamoyl-L-aspartate => (S)-Dihydroorotate. (S)-Dihydroorotate + H2O <=> N-Carbamoyl-L-aspartate (R01993, EC 3.5.2.3). Catalysed by dihydroorotase: pyrC (COSY_0015).
(4) (S)-Dihydroorotate => Orotate. (S)-Dihydroorotate + NAD+ <=> Orotate + H+ + NADH (R01869, EC 1.3.1.14). Catalysed by dihydroorotate dehydrogenase electron transfer subunit: pyrK (COSY_0224); dihydroorotate dehydrogenase (NAD+) catalytic subunit: pyrD (COSY_0006).
(5) Orotate + 5-Phospho-alpha-D-ribose 1-diphosphate => Orotidine 5'-phosphate. Orotidine 5'-phosphate + Diphosphate <=> Orotate + 5-Phospho-alpha-D-ribose 1-diphosphate (R01870, EC 2.4.2.10). Catalysed by orotate phosphoribosyltransferase: pyrE (COSY_0891).
(6) Orotidine 5'-phosphate => UMP. Orotidine 5'-phosphate <=> UMP + CO2 (R00965, EC 4.1.1.23). Catalysed by orotidine-5'-phosphate decarboxylase: pyrF (COSY_0401).

## Ubiquinone biosynthesis, prokaryotes, chorismate (+ polyprenyl-PP) => ubiquinol (module M00117, partly present)
(1) Chorismate <=> 4-Hydroxybenzoate. 4-Hydroxybenzoate + Pyruvate <=> Chorismate (R01302, EC 4.1.3.40). Catalysed by chorismate lyase: ubiC (COSY_0836).
(2) 4-Hydroxybenzoate + all-trans-Polyprenyl diphosphate => 4-Hydroxy-3-polyprenylbenzoate. all-trans-Polyprenyl diphosphate + 4-Hydroxybenzoate <=> 4-Hydroxy-3-polyprenylbenzoate + Diphosphate (R05000, EC 2.5.1.39). Catalysed by 4-hydroxybenzoate polyprenyltransferase: ubiA (COSY_0079).
(3) 4-Hydroxy-3-polyprenylbenzoate => 2-Polyprenylphenol. Reaction R04985. No gene is listed for this step.
(4) 2-Polyprenylphenol => 2-Polyprenyl-6-hydroxyphenol. 2-Polyprenylphenol + NADPH + H+ + Oxygen <=> 2-Polyprenyl-6-hydroxyphenol + NADP+ + H2O (R08768, EC 1.14.13.240). Catalysed by 2-polyprenylphenol 6-hydroxylase: COSY_0872.
(5) 2-Polyprenyl-6-hydroxyphenol => 2-Polyprenyl-6-methoxyphenol. 2-Polyprenyl-6-hydroxyphenol + S-Adenosyl-L-methionine <=> 2-Polyprenyl-6-methoxyphenol + S-Adenosyl-L-homocysteine (R08769, EC 2.1.1.222). Catalysed by 2-polyprenyl-6-hydroxyphenyl methylase / 3-demethylubiquinone-9 3-methyltransferase: ubiG (COSY_0561).
(6) 2-Polyprenyl-6-methoxyphenol => 2-Methoxy-6-all-trans-polyprenyl-1,4-benzoquinol. Reaction R12658. No gene is listed for this step.
(7) 2-Methoxy-6-all-trans-polyprenyl-1,4-benzoquinol => 5-Methoxy-2-methyl-3-(all-trans-polyprenyl)benzene-1,4-diol. S-Adenosyl-L-methionine + 2-Methoxy-6-all-trans-polyprenyl-1,4-benzoquinol <=> S-Adenosyl-L-homocysteine + 5-Methoxy-2-methyl-3-(all-trans-polyprenyl)benzene-1,4-diol (R09737, EC 2.1.1.201). Catalysed by demethylmenaquinone methyltransferase / 2-methoxy-6-polyprenyl-1,4-benzoquinol methylase: ubiE (COSY_0963).
(8) 5-Methoxy-2-methyl-3-(all-trans-polyprenyl)benzene-1,4-diol => 3-Demethylubiquinol. Reaction R12067. No gene is listed for this step.
(9) 3-Demethylubiquinol => Ubiquinol. S-Adenosyl-L-methionine + 3-Demethylubiquinol <=> S-Adenosyl-L-homocysteine + Ubiquinol (R12657, EC 2.1.1.64). Catalysed by 2-polyprenyl-6-hydroxyphenyl methylase / 3-demethylubiquinone-9 3-methyltransferase: ubiG.

## Pyridoxal phosphate biosynthesis, erythrose-4P => pyridoxal-P (module M00124, partly present)
(1) D-Erythrose 4-phosphate <=> 4-Phospho-D-erythronate. Reaction R01825. No gene is listed for this step.
(2) 4-Phospho-D-erythronate <=> 2-Oxo-3-hydroxy-4-phosphobutanoate. 4-Phospho-D-erythronate + NAD+ <=> 2-Oxo-3-hydroxy-4-phosphobutanoate + NADH + H+ (R04210, EC 1.1.1.290). Catalysed by erythronate-4-phosphate dehydrogenase: pdxB (COSY_0635).
(3) 2-Oxo-3-hydroxy-4-phosphobutanoate <=> O-Phospho-4-hydroxy-L-threonine. O-Phospho-4-hydroxy-L-threonine + 2-Oxoglutarate <=> 2-Oxo-3-hydroxy-4-phosphobutanoate + L-Glutamate (R05085, EC 2.6.1.52). Catalysed by phosphoserine aminotransferase: serC (COSY_0581).
(4) O-Phospho-4-hydroxy-L-threonine => 2-Amino-3-oxo-4-phosphonooxybutyrate. O-Phospho-4-hydroxy-L-threonine + NAD+ <=> 2-Amino-3-oxo-4-phosphonooxybutyrate + NADH + H+ (R05681, EC 1.1.1.262). Catalysed by 4-hydroxythreonine-4-phosphate dehydrogenase: pdxA (COSY_0501).
(5) 2-Amino-3-oxo-4-phosphonooxybutyrate => 3-Amino-2-oxopropyl phosphate. 2-Amino-3-oxo-4-phosphonooxybutyrate <=> 3-Amino-2-oxopropyl phosphate + CO2 (R07406, EC 1.1.1.262). Catalysed by 4-hydroxythreonine-4-phosphate dehydrogenase: pdxA.
(6) 3-Amino-2-oxopropyl phosphate => Pyridoxine phosphate. 3-Amino-2-oxopropyl phosphate + 1-Deoxy-D-xylulose 5-phosphate <=> Pyridoxine phosphate + Orthophosphate + 2 H2O (R05838, EC 2.6.99.2). Catalysed by pyridoxine 5-phosphate synthase: pdxJ (COSY_0564).
(7) Pyridoxine phosphate => Pyridoxal phosphate. Pyridoxine phosphate + Oxygen <=> Hydrogen peroxide + Pyridoxal phosphate (R00278, EC 1.4.3.5). Catalysed by pyridoxamine 5'-phosphate oxidase: pdxH (COSY_0404).

## Thiamine biosynthesis, prokaryotes, AIR (+ DXP/glycine) => TMP/TPP (module M00895, partly present)
(1) Sulfur-carrier protein => Adenylyl-[sulfur-carrier protein]. Reaction R07459. No gene is listed for this step.
(2) Adenylyl-[sulfur-carrier protein] => Thiocarboxy-[sulfur-carrier protein]. Reaction R07461. No gene is listed for this step.
(3) New starting compound: Glycine => Iminoglycine. Glycine + Oxygen <=> Iminoglycine + Hydrogen peroxide (R07463, EC 1.4.3.19). Catalysed by glycine oxidase: COSY_0598.
(4) 1-Deoxy-D-xylulose 5-phosphate + Iminoglycine + Thiocarboxy-[sulfur-carrier protein] => 2-[(2R,5Z)-2-Carboxy-4-methylthiazol-5(2H)-ylidene]ethyl phosphate. 1-Deoxy-D-xylulose 5-phosphate + Iminoglycine + Thiocarboxy-[sulfur-carrier protein] <=> 2-[(2R,5Z)-2-Carboxy-4-methylthiazol-5(2H)-ylidene]ethyl phosphate + Sulfur-carrier protein + 2 H2O (R10247, EC 2.8.1.10). Catalysed by thiazole synthase: thiG (COSY_0759).
(5) 2-[(2R,5Z)-2-Carboxy-4-methylthiazol-5(2H)-ylidene]ethyl phosphate => 2-(2-Carboxy-4-methylthiazol-5-yl)ethyl phosphate. Reaction R09977. No gene is listed for this step.
(6) New starting compound: Aminoimidazole ribotide => 4-Amino-2-methyl-5-(phosphooxymethyl)pyrimidine. Aminoimidazole ribotide + S-Adenosyl-L-methionine <=> 4-Amino-2-methyl-5-(phosphooxymethyl)pyrimidine + 5'-Deoxyadenosine + L-Methionine + Formate + CO (R03472, EC 4.1.99.17). Catalysed by phosphomethylpyrimidine synthase: thiC (COSY_0379).
(7) 4-Amino-2-methyl-5-(phosphooxymethyl)pyrimidine => 4-Amino-5-hydroxymethyl-2-methylpyrimidine diphosphate. ATP + 4-Amino-2-methyl-5-(phosphooxymethyl)pyrimidine <=> ADP + 4-Amino-5-hydroxymethyl-2-methylpyrimidine diphosphate (R04509, EC 2.7.4.7). Catalysed by hydroxymethylpyrimidine/phosphomethylpyrimidine kinase: thiD (COSY_0854).
(8) 4-Amino-5-hydroxymethyl-2-methylpyrimidine diphosphate + 2-(2-Carboxy-4-methylthiazol-5-yl)ethyl phosphate => Thiamin monophosphate. 4-Amino-5-hydroxymethyl-2-methylpyrimidine diphosphate + 2-(2-Carboxy-4-methylthiazol-5-yl)ethyl phosphate <=> Thiamin monophosphate + Diphosphate + CO2 (R10712, EC 2.5.1.3). Catalysed by thiamine-phosphate pyrophosphorylase: thiE (COSY_0087).
(9) Thiamin monophosphate => Thiamin diphosphate. ATP + Thiamin monophosphate <=> ADP + Thiamin diphosphate (R00617, EC 2.7.4.16). Catalysed by thiamine-monophosphate kinase: thiL (COSY_0388).

## Pantothenate biosynthesis, valine/L-aspartate => pantothenate (module M00119, partly present)
(1) L-Valine <=> 3-Methyl-2-oxobutanoic acid. L-Valine + 2-Oxoglutarate <=> 3-Methyl-2-oxobutanoic acid + L-Glutamate (R01214, EC 2.6.1.42). Catalysed by branched-chain amino acid aminotransferase: ilvE (COSY_0539).
(2) 3-Methyl-2-oxobutanoic acid => 2-Dehydropantoate. 5,10-Methylenetetrahydrofolate + 3-Methyl-2-oxobutanoic acid + H2O <=> Tetrahydrofolate + 2-Dehydropantoate (R01226, EC 2.1.2.11). Catalysed by 3-methyl-2-oxobutanoate hydroxymethyltransferase: panB (COSY_0384).
(3) 2-Dehydropantoate => (R)-Pantoate. Reaction R02472. No gene is listed for this step.
(4) New starting compound: L-Aspartate => beta-Alanine. L-Aspartate <=> beta-Alanine + CO2 (R00489, EC 4.1.1.11). Catalysed by aspartate 1-decarboxylase: panD (COSY_0771).
(5) (R)-Pantoate + beta-Alanine => Pantothenate. ATP + (R)-Pantoate + beta-Alanine <=> AMP + Diphosphate + Pantothenate (R02473, EC 6.3.2.1). Catalysed by pantoate--beta-alanine ligase: panC (COSY_0385).

## C1-unit interconversion, prokaryotes (module M00140, partly present)
(1) Tetrahydrofolate => 5,10-Methylenetetrahydrofolate. 5,10-Methylenetetrahydrofolate + Glycine + H2O <=> Tetrahydrofolate + L-Serine (R00945, EC 2.1.2.1). Catalysed by glycine hydroxymethyltransferase: glyA (COSY_0584).
(2) 5,10-Methylenetetrahydrofolate <=> 5,10-Methenyltetrahydrofolate. 5,10-Methylenetetrahydrofolate + NADP+ <=> 5,10-Methenyltetrahydrofolate + NADPH (R01220, EC 1.5.1.5). Catalysed by methylenetetrahydrofolate dehydrogenase (NADP+) / methenyltetrahydrofolate cyclohydrolase: folD (COSY_0765).
(3) 5,10-Methenyltetrahydrofolate <=> 10-Formyltetrahydrofolate. 5,10-Methenyltetrahydrofolate + H2O <=> 10-Formyltetrahydrofolate + H+ (R01655, EC 3.5.4.9). Catalysed by methylenetetrahydrofolate dehydrogenase (NADP+) / methenyltetrahydrofolate cyclohydrolase: folD.
(4) 10-Formyltetrahydrofolate => Tetrahydrofolate. Reaction R00943. No gene is listed for this step.

## Further reactions
* Cobyrinate => Cob(II)yrinate a,c diamide. Cobyrinate + 2 L-Glutamine + 2 ATP + 2 H2O <=> Cob(II)yrinate a,c diamide + 2 L-Glutamate + 2 ADP + 2 Orthophosphate (R05815, EC 6.3.5.11). Catalysed by cobyrinic acid a,c-diamide synthase: dsrN (COSY_0783).
* Hydrogenobyrinate => Hydrogenobyrinate a,c diamide. Hydrogenobyrinate + 2 L-Glutamine + 2 ATP + 2 H2O <=> Hydrogenobyrinate a,c diamide + 2 Orthophosphate + 2 L-Glutamate + 2 ADP (R05224, EC 6.3.5.9). Catalysed by cobyrinic acid a,c-diamide synthase: dsrN.
* Demethylmenaquinol => Menaquinol. Demethylmenaquinol + S-Adenosyl-L-methionine <=> Menaquinol + S-Adenosyl-L-homocysteine (R09736, EC 2.1.1.163). Catalysed by demethylmenaquinone methyltransferase / 2-methoxy-6-polyprenyl-1,4-benzoquinol methylase: ubiE.
* Cob(II)yrinate a,c diamide => Adenosyl cobyrinate a,c diamide. 2 ATP + 2 Cob(II)yrinate a,c diamide + [Reduced NADPH---hemoprotein reductase] <=> 2 Triphosphate + 2 Adenosyl cobyrinate a,c diamide + [Oxidized NADPH---hemoprotein reductase] (R12184, EC 2.5.1.17). Catalysed by cob(I)alamin adenosyltransferase: cobO (COSY_0583).
* Coproporphyrin III => Fe-coproporphyrin III. Fe-coproporphyrin III + 2 H+ <=> Coproporphyrin III + Fe2+ (R11329, EC 4.99.1.9). Catalysed by protoporphyrin/coproporphyrin ferrochelatase: hemH.
* D-Glucose 1-phosphate => UDP-glucose. UTP + D-Glucose 1-phosphate <=> Diphosphate + UDP-glucose (R00289, EC 2.7.7.9). Catalysed by UTP--glucose-1-phosphate uridylyltransferase: galU (COSY_0811).
* 8-Amino-7-(carboxyamino)nonanoate => Dethiobiotin. 8-Amino-7-(carboxyamino)nonanoate + ATP <=> Dethiobiotin + ADP + Orthophosphate (R12934, EC 6.3.3.3). Catalysed by dethiobiotin synthetase: bioD.
* 4-Amino-4-deoxychorismate => 4-Aminobenzoate. 4-Amino-4-deoxychorismate <=> 4-Aminobenzoate + Pyruvate (R05553, EC 4.1.3.38). Catalysed by 4-amino-4-deoxychorismate lyase: pabC (COSY_0213).
* Heme => Heme O. Heme + H2O + trans,trans-Farnesyl diphosphate <=> Heme O + Diphosphate (R07411, EC 2.5.1.141). Catalysed by heme o synthase: cyoE (COSY_0030).
* Heme O => Heme A. Heme O + H2O + 2 Acceptor <=> Heme A + 2 Reduced acceptor (R07412, EC 1.17.99.9). Catalysed by heme a synthase: COSY_0032.
* GTP => 7,8-Dihydroneopterin 3'-triphosphate. GTP + H2O <=> 7,8-Dihydroneopterin 3'-triphosphate + Formate (R00424, EC 3.5.4.16). Catalysed by GTP cyclohydrolase IB: COSY_0286.
* 7,8-Dihydroneopterin 3'-triphosphate => 6-Pyruvoyltetrahydropterin. 7,8-Dihydroneopterin 3'-triphosphate <=> 6-Pyruvoyltetrahydropterin + Triphosphate (R04286, EC 4.2.3.12). Catalysed by 6-pyruvoyltetrahydropterin/6-carboxytetrahydropterin synthase: ptpS (COSY_0285).
* 4-Methyl-5-(2-phosphooxyethyl)thiazole + 4-Amino-5-hydroxymethyl-2-methylpyrimidine diphosphate => Thiamin monophosphate. 4-Amino-5-hydroxymethyl-2-methylpyrimidine diphosphate + 4-Methyl-5-(2-phosphooxyethyl)thiazole <=> Diphosphate + Thiamin monophosphate (R03223, EC 2.5.1.3). Catalysed by thiamine-phosphate pyrophosphorylase: thiE.
* NAD+ => NADP+. ATP + NAD+ <=> ADP + NADP+ (R00104, EC 2.7.1.23). Catalysed by NAD+ kinase: COSY_0954.
* Dihydrofolate <=> Folate. Dihydrofolate + NAD+ <=> Folate + NADH + H+ (R02235, EC 1.5.1.3). Catalysed by dihydrofolate reductase: folA.
* Folate => Tetrahydrofolate. Tetrahydrofolate + 2 NAD+ <=> Folate + 2 NADH + 2 H+ (R00937, EC 1.5.1.3). Catalysed by dihydrofolate reductase: folA.
* Tetrahydrofolate <=> THF-L-glutamate. ATP + Tetrahydrofolate + L-Glutamate <=> ADP + Orthophosphate + THF-L-glutamate (R00942, EC 6.3.2.17). Catalysed by dihydrofolate synthase / folylpolyglutamate synthase: folC.
* Folate => Tetrahydrofolate. Tetrahydrofolate + 2 NADP+ <=> Folate + 2 NADPH + 2 H+ (R00940, EC 1.5.1.3). Catalysed by dihydrofolate reductase: folA.
* Dihydrofolate <=> Folate. Dihydrofolate + NADP+ <=> Folate + NADPH + H+ (R02236, EC 1.5.1.3). Catalysed by dihydrofolate reductase: folA.
* 4-Amino-5-hydroxymethyl-2-methylpyrimidine => 4-Amino-2-methyl-5-(phosphooxymethyl)pyrimidine. ATP + 4-Amino-5-hydroxymethyl-2-methylpyrimidine <=> ADP + 4-Amino-2-methyl-5-(phosphooxymethyl)pyrimidine (R03471, EC 2.7.1.49). Catalysed by hydroxymethylpyrimidine/phosphomethylpyrimidine kinase: thiD.
* Enzyme N6-(dihydrolipoyl)lysine <=> Enzyme N6-(lipoyl)lysine. Enzyme N6-(dihydrolipoyl)lysine + NAD+ <=> Enzyme N6-(lipoyl)lysine + NADH + H+ (R07618, EC 1.8.1.4). Catalysed by dihydrolipoyl dehydrogenase: lpdA (COSY_0864).
* L-Methionine => S-Adenosyl-L-methionine. Orthophosphate + Diphosphate + S-Adenosyl-L-methionine <=> ATP + L-Methionine + H2O (R00177, EC 2.5.1.6). Catalysed by S-adenosylmethionine synthetase: metK (COSY_0683).
* Cob(I)alamin => Cobamide coenzyme. ATP + Cob(I)alamin <=> Triphosphate + Cobamide coenzyme (R01492, EC 2.5.1.17). Catalysed by cob(I)alamin adenosyltransferase: cobO.
* Biopterin => Tetrahydrobiopterin. Tetrahydrobiopterin + 2 NADP+ <=> Biopterin + 2 NADPH + 2 H+ (R01812, EC 1.5.1.33). Catalysed by pteridine reductase: COSY_0407.
* L-Cysteine => [Enzyme]-S-sulfanylcysteine. [Enzyme]-cysteine + L-Cysteine <=> [Enzyme]-S-sulfanylcysteine + L-Alanine (R07460, EC 2.8.1.7). Catalysed by cysteine desulfurase: iscS (COSY_0532).
* Biopterin => 7,8-Dihydrobiopterin. 7,8-Dihydrobiopterin + NADP+ <=> Biopterin + NADPH + H+ (R12644, EC 1.5.1.33). Catalysed by pteridine reductase: COSY_0407.
* 7,8-Dihydrobiopterin => Tetrahydrobiopterin. Tetrahydrobiopterin + NADP+ <=> 7,8-Dihydrobiopterin + NADPH + H+ (R11765, EC 1.5.1.3, 1.5.1.33). Catalysed by dihydrofolate reductase: folA; pteridine reductase: COSY_0407.
* THF-polyglutamate <=> THF-polyglutamate. ATP + THF-polyglutamate(n) + L-Glutamate <=> ADP + Orthophosphate + THF-polyglutamate(n+1) (R04241, EC 6.3.2.17). Catalysed by dihydrofolate synthase / folylpolyglutamate synthase: folC.

## Modules complete in this genome
* Adenine ribonucleotide biosynthesis, IMP => ADP,ATP (M00049)
* Pyrimidine ribonucleotide biosynthesis, UMP => UDP/UTP,CDP/CTP (M00052)
* NAD biosynthesis, aspartate => quinolinate => NAD (M00115)
* Glutathione biosynthesis, glutamate => glutathione (M00118)
* Coenzyme A biosynthesis, pantothenate => CoA (M00120)
* Heme biosynthesis, plants and bacteria, glutamate => heme (M00121)
* Biotin biosynthesis, pimeloyl-ACP/CoA => biotin (M00123)
* Pimeloyl-ACP biosynthesis, BioC-BioH pathway, malonyl-ACP => pimeloyl-ACP (M00572)
* Siroheme biosynthesis, glutamyl-tRNA => siroheme (M00846)
* Lipoic acid biosynthesis, plants and bacteria, octanoyl-ACP => dihydrolipoyl-E2/H (M00881)
* Molybdenum cofactor biosynthesis, GTP => molybdenum cofactor (M00880)
